# Nicotinate and nicotinamide metabolism - Streptomyces sp. PAMC 26508
KEGG pathway strp00760
Organism: Streptomyces sp. PAMC 26508 (Prokaryotes > Bacteria > Actinomycetota > Streptomyces)
Projected from a reference pathway through KEGG orthologs, so not all of it need apply to this organism.
Class: Metabolism > Metabolism of cofactors and vitamins

NAD biosynthesis, aspartate => quinolinate => NAD (module M00115, complete in this genome)
1. L-Aspartate => Iminoaspartate. L-Aspartate + Oxygen <=> Iminoaspartate + Hydrogen peroxide (R00481, EC 1.4.3.16). Catalysed by L-aspartate oxidase: F750_3245.
2. Iminoaspartate => Quinolinate. Quinolinate + 2 H2O + Orthophosphate <=> Iminoaspartate + Glycerone phosphate (R04292, EC 2.5.1.72). Catalysed by quinolinate synthase: F750_2022.
3. Quinolinate => Nicotinate D-ribonucleotide. Nicotinate D-ribonucleotide + Diphosphate + CO2 <=> Quinolinate + 5-Phospho-alpha-D-ribose 1-diphosphate (R03348, EC 2.4.2.19). Catalysed by nicotinate-nucleotide pyrophosphorylase (carboxylating): F750_3244.
4. Nicotinate D-ribonucleotide <=> Deamino-NAD+. ATP + Nicotinate D-ribonucleotide <=> Diphosphate + Deamino-NAD+ (R03005, EC 2.7.7.1, 2.7.7.18). Catalysed by nicotinate-nucleotide adenylyltransferase: F750_2402; HTH-type transcriptional regulator, transcriptional repressor of NAD biosynthesis genes: F750_1619.
5. Deamino-NAD+ => NAD+. ATP + Deamino-NAD+ + Ammonia <=> AMP + Diphosphate + NAD+ (R00189, EC 6.3.1.5). Catalysed by NAD+ synthase: F750_4073. Alternatively: ATP + Deamino-NAD+ + L-Glutamine + H2O <=> AMP + Diphosphate + NAD+ + L-Glutamate (R00257, EC 6.3.5.1). Catalysed by NAD+ synthase (glutamine-hydrolysing): F750_2104.

Further reactions
  Succinate semialdehyde => Succinate. Succinate semialdehyde + NAD+ + H2O <=> Succinate + NADH + H+ (R00713, EC 1.2.1.16). Catalysed by succinate-semialdehyde dehydrogenase / glutarate-semialdehyde dehydrogenase: F750_0573, F750_4346.
  Succinate semialdehyde => Succinate. Succinate semialdehyde + NADP+ + H2O <=> Succinate + NADPH + H+ (R00714, EC 1.2.1.16, 1.2.1.79). Catalysed by succinate-semialdehyde dehydrogenase / glutarate-semialdehyde dehydrogenase: F750_0573, F750_4346.
  Nicotinate D-ribonucleotide <=> Nicotinate. Nicotinate D-ribonucleotide + Diphosphate + ADP + Orthophosphate <=> Nicotinate + 5-Phospho-alpha-D-ribose 1-diphosphate + ATP + H2O + H+ (R01724, EC 6.3.4.21). Catalysed by nicotinate phosphoribosyltransferase: F750_0285, F750_2743.
  Nicotinate D-ribonucleotide => Nicotinate D-ribonucleoside. Nicotinate D-ribonucleotide + H2O <=> Nicotinate D-ribonucleoside + Orthophosphate (R03346, EC 3.1.3.5). Catalysed by 5'-nucleotidase: F750_3897; 5'-nucleotidase: F750_2660.
  Nicotinate D-ribonucleoside <=> Nicotinate. Nicotinate D-ribonucleoside + Orthophosphate <=> Nicotinate + alpha-D-Ribose 1-phosphate + H+ (R02295, EC 2.4.2.1). Catalysed by purine-nucleoside phosphorylase: F750_4462.
  Deamino-NAD+ => Nicotinate D-ribonucleotide. Deamino-NAD+ + H2O <=> AMP + Nicotinate D-ribonucleotide (R03004, EC 3.6.1.22). Catalysed by NAD+ diphosphatase: F750_4712.
  Nicotinamide => Nicotinate. Nicotinamide + H2O <=> Nicotinate + Ammonia (R01268, EC 3.5.1.19). Catalysed by nicotinamidase/pyrazinamidase: F750_2744.
  NAD+ => Nicotinamide D-ribonucleotide. NAD+ + H2O <=> AMP + Nicotinamide D-ribonucleotide (R00103, EC 3.6.1.22). Catalysed by NAD+ diphosphatase: F750_4712.
  Nicotinamide D-ribonucleotide <=> NAD+. ATP + Nicotinamide D-ribonucleotide <=> Diphosphate + NAD+ (R00137, EC 2.7.7.1, 2.7.7.18). Catalysed by nicotinate-nucleotide adenylyltransferase: F750_2402; HTH-type transcriptional regulator, transcriptional repressor of NAD biosynthesis genes: F750_1619.
  NAD+ => NADP+. ATP + NAD+ <=> ADP + NADP+ (R00104, EC 2.7.1.23). Catalysed by NAD+ kinase: F750_1638.
  NAD+ => Nicotinamide. NAD+ + Histone N6-acetyl-L-lysine + H2O <=> Nicotinamide + Histone-L-lysine + O-Acetyl-ADP-ribose + H+ (R10633, EC 2.3.1.286). Catalysed by NAD-dependent protein deacetylase/lipoamidase: F750_5930.
  NAD+ => Nicotinamide. NAD+ + Protein N6-acetyl-L-lysine + H2O <=> Nicotinamide + Protein lysine + O-Acetyl-ADP-ribose + H+ (R10634, EC 2.3.1.286). Catalysed by NAD-dependent protein deacetylase/lipoamidase: F750_5930.
  Nicotinamide D-ribonucleotide => Nicotinate D-ribonucleotide. Nicotinamide D-ribonucleotide + H2O <=> Nicotinate D-ribonucleotide + Ammonia (R02322, EC 3.5.1.42). Catalysed by nicotinamide-nucleotide amidase: F750_5268.
  Nicotinamide D-ribonucleotide => Nicotinamide-beta-riboside. Nicotinamide D-ribonucleotide + H2O <=> Nicotinamide-beta-riboside + Orthophosphate (R02323, EC 3.1.3.5). Catalysed by 5'-nucleotidase: F750_3897; 5'-nucleotidase: F750_2660.
  Nicotinamide-beta-riboside <=> Nicotinamide. Nicotinamide-beta-riboside + Orthophosphate <=> Nicotinamide + alpha-D-Ribose 1-phosphate (R02294, EC 2.4.2.1). Catalysed by purine-nucleoside phosphorylase: F750_4462.
  Nicotinamide-beta-riboside => Nicotinamide D-ribonucleotide. ATP + Nicotinamide-beta-riboside <=> ADP + Nicotinamide D-ribonucleotide (R02324, EC 2.7.1.22). Catalysed by HTH-type transcriptional regulator, transcriptional repressor of NAD biosynthesis genes: F750_1619.

Modules complete in this genome
  NAD biosynthesis, aspartate => quinolinate => NAD (M00115)
